SRR9220299.asm1 (Gibbons-Lab/2021_microbiome_course_data): Alternate Carbon and Nitrogen source, Amines and Polyamines Metabolism
Organism: an organism or community that the file does not name
12 reactions and 3 genes.
The model file names no subsystems; reactions are grouped by the subsystem or pathway that their identifiers have in BiGG, VMH, KEGG or MetaCyc, so a group may be only a fragment of its pathway.

1. Creatinase
   Creatine cytosol + H2O => Sarcosine + Urea  (cytosol)

2. Carnitine 3 dehydrogenase
   L-Carnitine + Nicotinamide adenine dinucleotide => 3 dehydrocarnitine + H+ + Nicotinamide adenine dinucleotide - reduced  (cytosol)

3. 3 oxoacid CoA transferase  Succinyl CoA dehydrocarnitine
   3 dehydrocarnitine + Succinyl-CoA => 3 dehydrocarnitine coenzyme A + Succinate  (cytosol)

4. Glycine betaine CoA C acetyltransferase
   Coenzyme A + 3 dehydrocarnitine coenzyme A <=> Acetyl-CoA + Glycine betaine coenzyme A  (cytosol)

5. Glycine betaine CoA thioesterase
   Glycine betaine coenzyme A + H2O => Coenzyme A + Glycine betaine + H+  (cytosol)

6. Creatinine iminohydrolase
   Creatinine + H2O + H+ => N Methylhydantoin + Ammonium  (cytosol)
   Genes: k141_207_47

7. N methylhydantoinase  ATP hydrolysing
   ATP + 2 H2O + N Methylhydantoin => N Carbamoylsarcosine + ADP + 2 H+ + Phosphate  (cytosol)

8. N carbamoylsarcosine amidohydrolase
   N Carbamoylsarcosine + H2O + 2 H+ => CO2 + Ammonium + Sarcosine  (cytosol)

9. Gamma glutamyl delta amino valeric acid hydrolase
   Gamma glutamyl gamma delta Aminovalerate acid + H2O => 5-Aminopentanoate + L-Glutamate  (cytosol)
   Genes: k141_243_155

10. Gamma glutamyl cadaverine synthase
   1,5-Diaminopentane + ATP + L-Glutamate => ADP + Gamma glutamyl cadaverine synthase + H+ + Phosphate  (cytosol)
   Genes: k141_205_11

11. Gamma glutamyl cadaverine oxidase
   Gamma glutamyl cadaverine synthase + H2O + O2 => Gamma glutamyl delta Aminopentanal + Hydrogen peroxide + Ammonium  (cytosol)

12. Gamma glutamyl delta aminovalerate dehydrogenase
   Gamma glutamyl delta Aminopentanal + H2O + Nicotinamide adenine dinucleotide <=> Gamma glutamyl gamma delta Aminovalerate acid + 2 H+ + Nicotinamide adenine dinucleotide - reduced  (cytosol)